glycogen degradation I in an organism or community that the file does not name
Subsystem of GCA_013393365.1 (dienerlab/2026_strain_course), a genome-scale metabolic model of an organism or community that the file does not name. It holds 5 reactions and 2 genes.

1. alpha-D-Glucose 1-phosphate 1,6-phosphomutase (rxn00704_c0), EC 5.4.2.2
   Glucose-1-phosphate <=> D-glucose-6-phosphate  (cytosol)
   Genes: AP022321_1_1503
   KEGG R08639; MetaNetX MNXR102548

2. D-Ribose 1,5-phosphomutase (rxn00778_c0), EC 5.4.2.2
   Ribose 1-phosphate <=> ribose-5-phosphate  (cytosol)
   Genes: AP022321_1_1040 or AP022321_1_1503
   MetaNetX MNXR106810

3. alpha-D-Hexose 1-phosphate 1,6-phosphomutase (rxn02379_c0), EC 5.4.2.2
   alpha-D-Hexose 1-phosphate <=> alpha-D-Hexose 6-phosphate  (cytosol)
   Genes: AP022321_1_1503
   KEGG R03319; MetaNetX MNXR108091

4. alpha-D-glucose 1,6-phosphomutase (rxn12204_c0), EC 5.4.2.2
   Glucose-1-phosphate <=> beta-D-Glucose 6-phosphate  (cytosol)
   Genes: AP022321_1_1503

5. D-Ribose 1,5-phosphomutase (rxn15115_c0), EC 5.4.2.2
   Ribose 1-phosphate <=> alpha-D-Ribose 5-phosphate  (cytosol)
   Genes: AP022321_1_1040 or AP022321_1_1503